bisabolene biosynthesis (engineered) in an organism or community that the file does not name
Subsystem of C_scindens_ATCC35704 (cumbof/muODE), a genome-scale metabolic model of an organism or community that the file does not name. It holds 4 reactions and 1 gene.

reaction | equation | compartment | EC | gene rule | PMID
Isopentenyl-diphosphate delta3-delta2-isomerase | Isopentenyldiphosphate <=> DMAPP | cytosol | 5.3.3.2 | - | -
Dimethylallyl-diphosphate:isopentenyl-diphosphate | Isopentenyldiphosphate + DMAPP <=> PPi + H+ + Geranyldiphosphate | cytosol | 2.5.1.1 | CP036170_1_3046 | -
Geranyl-diphosphate:isopentenyl-diphosphate geranyltrans-transferase | Isopentenyldiphosphate + Geranyldiphosphate => PPi + H+ + Farnesyldiphosphate | cytosol | 2.5.1.10 | CP036170_1_3046 | -
Isopentenyl phosphate isomerase | Isopentenyl phosphate <=> DMAP | cytosol | 5.3.3.2 | - | -